Pyruvate metabolism in Escherichia coli KTE18
Subsystem of AGORA2 Escherichia coli KTE18, a genome-scale metabolic model of Escherichia coli KTE18, version 2.01. It holds 32 reactions and 78 genes.

1. S-(2-Hydroxyacyl)glutathione hydrolase
   H2O + S-(2-Hydroxyacyl)glutathione <=> 2-Hydroxy carboxylate + Reduced glutathione  (cytosol)
   Genes: WP_001305312.1

2. Lactoylglutathione Lyase, EC 4.4.1.5
   Reduced glutathione + methylglyoxal => (R)-S-lactoylglutathionate(1-)  (cytosol)
   Genes: WE3_RS12520 or WP_001237802.1

3. Hydroxyacylglutathione Hydrolase, EC 3.1.2.6
   H2O + (R)-S-lactoylglutathionate(1-) => Reduced glutathione + H+ + D-lactate  (cytosol)
   Genes: (WE3_RS19220 or WP_001524043.1) or WP_001305312.1

4. D-Lactate dehydrogenase irreversible, EC 1.1.2.4, 1.1.2.5
   2 Ferricytochrome c + D-lactate => 2 Ferrocytochrome C + 2 H+ + Pyruvate  (cytosol)
   Genes: WE3_RS13460 or WP_000097369.1 or WE3_RS09985

5. 2-aceto-2-hydroxybutanoate synthase, EC 2.2.1.6
   2-Oxobutanoate + H+ + Pyruvate => (S)-2-Aceto-2-hydroxybutanoate + CO2  (cytosol)
   Genes: WP_000168499.1

6. D-Lactate Dehydrogenase, EC 1.1.1.28
   D-lactate + NAD+ <=> H+ + NADH + Pyruvate  (cytosol)
   Genes: (WP_000097369.1 or WE3_RS09985 or WE3_RS13460) or (WP_000097369.1 or WE3_RS09985 or WE3_RS13460)

7. pyruvate formate lyase, EC 2.3.1.54
   CoA + Pyruvate => Acetyl-CoA + Formate  (cytosol)
   Genes: (WE3_RS00570 or WE3_RS04945 or WE3_RS16370) or (WE3_RS16365 or WE3_RS00565 or WE3_RS15775)

8. acetaldehyde dehydrogenase (acetylating), EC 1.2.1.10
   Acetaldehyde + CoA + NAD+ <=> Acetyl-CoA + H+ + NADH  (cytosol)
   Genes: WE3_RS13990 or WE3_RS08260

9. Acetyl-CoA:carbon-dioxide ligase (ADP-forming), EC 6.4.1.2
   Acetyl-CoA + Carboxybiotin-carboxyl-carrier protein => Holocarboxylase (biotin covalent bound to Lys residue of apoC) + Malonyl-CoA  (cytosol)
   Genes: WE3_RS09090 and WE3_RS19690

10. Pyruvate-flavodoxin oxidoreductase (EC 1.2.7.-), EC 1.2.7.1
   Acetyl-CoA + CO2 + Reduced ferredoxin <=> CoA + Oxidized ferredoxin + H+ + Pyruvate  (cytosol)
   Genes: WE3_RS13475

11. pyruvate oxidase, EC 1.2.2.2
   H2O + Pyruvate + Ubiquinone-8 => Acetate + CO2 + Ubiquinol-8  (cytosol)
   Genes: WE3_RS15915

12. acetate kinase, EC 2.7.2.1
   Acetate + ATP <=> Acetyl phosphate + ADP  (cytosol)
   Genes: (WE3_RS04940 or WP_000095707.1 or WE3_RS09185) or WE3_RS04940

13. acylphosphatase (2), EC 3.6.1.7
   Acetyl phosphate + H2O => Acetate + H+ + phosphate  (cytosol)
   Genes: WE3_RS15485

14. Pyrophosphate:acetate phosphotransferase
   Acetate + Diphosphate => Acetyl phosphate + phosphate  (cytosol)
   Genes: WE3_RS21345 or WE3_RS18465 or WP_000037984.1 or WP_000855408.1 or WE3_RS01245 or WP_000661637.1 or WE3_RS17625 or WP_000428627.1 or WP_000240546.1

15. phosphotransacetylase, EC 2.3.1.8
   Acetyl-CoA + phosphate <=> Acetyl phosphate + CoA  (cytosol)
   Genes: WP_001525294.1 or WP_000086709.1 or WE3_RS09180

16. Formate-hydrogen lyase, EC 1.2.1.2, 1.12.1.2
   Formate + H+ => CO2 + Hydrogen  (cytosol)

17. D-lactate dehydrogenase, EC 1.1.2.4
   D-lactate + Ubiquinone-8 => Pyruvate + Ubiquinol-8  (cytosol)
   Genes: WE3_RS13460 or WE3_RS09985 or WP_000097369.1

18. L-Citramalyl-CoA hydro-lyase
   (3S)-citramalyl-CoA(5-) <=> H2O + itaconyl-CoA(5-)  (cytosol)
   Genes: WE3_RS01980

19. aldehyde dehydrogenase (aminoacetaldehyde, nad[c]), EC 1.2.1.3
   Aminoacetaldehyde + H2O + NAD+ <=> Glycine + 2 H+ + NADH  (cytosol)
   Genes: WP_001075686.1 or WP_000183978.1 or WP_000115933.1 or WP_000153502.1

20. (R)-Acetoin racemase
   (R)-Acetoin <=> (S)-Acetoin  (cytosol)
   Genes: WE3_RS03685 or WP_001524948.1 or WE3_RS10735 or WP_000816280.1

21. 2-Oxogluterate synthase, EC 1.2.4.2, 1.8.1.4, 2.3.1.61
   CO2 + NADH + Succinyl-CoA => 2-Oxoglutarate + CoA + NAD+  (cytosol)
   Genes: (WE3_RS16815 or WE3_RS22455 or WP_001523671.1) or WE3_RS22445 or (WE3_RS22450 or WE3_RS16810)

22. alcohol dehydrogenase (glycerol), EC 1.1.1.1
   D-Glyceraldehyde + H+ + NADH <=> Glycerol + NAD+  (cytosol)
   Genes: WE3_RS13990 or WP_001524289.1 or WE3_RS18455 or WP_001314371.1 or WE3_RS21255 or WE3_RS13080 or WE3_RS16995 or WP_001058802.1 or WE3_RS02635

23. Dihydroxyacetone phosphotransferase, EC 2.7.1.121
   glycerone + Phosphoenolpyruvate => Dihydroxyacetone phosphate + Pyruvate  (cytosol)
   Genes: (WE3_RS21070 or WE3_RS14220) or (WE3_RS14220 or WE3_RS21070) or (WE3_RS14220 or WE3_RS21070) or (WE3_RS14215 or WE3_RS21065) or (WE3_RS21070 or WE3_RS14220) or (WE3_RS21060 or WE3_RS14210)

24. Methylglyoxal Synthase, EC 4.2.3.3
   Dihydroxyacetone phosphate => methylglyoxal + phosphate  (cytosol)
   Genes: WE3_RS15510 or WP_001295939.1

25. Lactaldehyde Dehydrogenase, EC 1.2.1.22
   H2O + (S)-lactaldehyde + NAD+ => 2 H+ + L-lactate + NADH  (cytosol)
   Genes: WE3_RS02645 or WE3_RS13415

26. S lactate acetaldehyde lyase formate forming
   L-lactate => Acetaldehyde + Formate  (cytosol)
   Genes: WE3_RS20750

27. L-Lactate dehydrogenase, irreversible
   2 Ferricytochrome c + L-lactate => 2 Ferrocytochrome C + 2 H+ + Pyruvate  (cytosol)
   Genes: WE3_RS02560

28. L-Lactate dehydrogenase (ubiquinone), EC 1.1.2.3
   L-lactate + Ubiquinone-8 => Pyruvate + Ubiquinol-8  (cytosol)
   Genes: WE3_RS02560

29. L-Lactate dehydrogenase (menaquinone), EC 1.1.2.3
   L-lactate + Menaquinone 8 => Menaquinol 8 + Pyruvate  (cytosol)
   Genes: WE3_RS02560

30. Lactaldehyde reductase (glycolaldehyde)
   glycolaldehyde + H+ + NADH <=> 1,2-Ethanediol + NAD+  (cytosol)
   Genes: WE3_RS06740 or WP_001525506.1

31. Malic Enzyme (NADP), EC 1.1.1.40
   L-malate + NADP+ => CO2 + NADPH + Pyruvate  (cytosol)
   Genes: WP_001525300.1 or WE3_RS08220

32. phosphoenolpyruvate carboxylase, EC 4.1.1.31
   CO2 + H2O + Phosphoenolpyruvate => H+ + Oxaloacetate + phosphate  (cytosol)
   Genes: WP_001005579.1 or WE3_RS00545

Genes: WP_001305312.1, WE3_RS01980, WP_001075686.1, WP_000183978.1, WP_000115933.1, WP_000153502.1, WE3_RS13990, WE3_RS08260, WE3_RS09090, WE3_RS19690, WP_000168499.1, WE3_RS04940, WP_000095707.1, WE3_RS09185, WE3_RS03685, WP_001524948.1, WE3_RS10735, WP_000816280.1, WE3_RS15485, WE3_RS16815, WE3_RS22455, WP_001523671.1, WE3_RS22445, WE3_RS22450, WE3_RS16810, WP_001524289.1, WE3_RS18455, WP_001314371.1, WE3_RS21255, WE3_RS13080, WE3_RS16995, WP_001058802.1, WE3_RS02635, WE3_RS21070, WE3_RS14220, WE3_RS14215, WE3_RS21065, WE3_RS21060, WE3_RS14210, WE3_RS13460, WP_000097369.1, WE3_RS09985, WE3_RS19220, WP_001524043.1, WE3_RS20750, WE3_RS02645, WE3_RS13415, WE3_RS06740, WP_001525506.1, WE3_RS12520, WP_001237802.1, WE3_RS02560, WP_001525300.1, WE3_RS08220, WE3_RS15510, WP_001295939.1, WE3_RS00570, WE3_RS04945, WE3_RS16370, WE3_RS16365, WE3_RS00565, WE3_RS15775, WE3_RS13475, WE3_RS15915, WP_001005579.1, WE3_RS00545, WE3_RS21345, WE3_RS18465, WP_000037984.1, WP_000855408.1, WE3_RS01245, WP_000661637.1, WE3_RS17625, WP_000428627.1, WP_000240546.1, WP_001525294.1, WP_000086709.1, WE3_RS09180